One subsystem of bin_216 (David-Lee86/min-com-choc), a genome-scale metabolic model of an organism or community that the file does not name: 7 reactions and 11 genes.

1. Acetyl-CoA:acetyl-CoA C-acetyltransferase
   2 acetyl-CoA ⇌ acetoacetyl-CoA + CoA  (cytosol)
   Genes: (bin_216_contig11_10741_11490_+) or (bin_216_contig11_10178_10618_+)

2. (S)-3-Hydroxy-3-methylglutaryl-CoA acetoacetyl-CoA-lyase
   acetoacetyl-CoA + H2O + acetyl-CoA → H+ + CoA + (S)-3-hydroxy-3-methylglutaryl-CoA  (cytosol)
   Genes: bin_216_contig7_90888_92051_+

3. (R)-Mevalonate:NADP+ oxidoreductase (CoA acylating)
   2 H+ + 2 NADPH + (S)-3-hydroxy-3-methylglutaryl-CoA → 2 NADP+ + CoA + (R)-mevalonate  (cytosol)
   Genes: bin_216_contig2_170692_171219_+

4. ATP:(R)-mevalonate 5-phosphotransferase
   (R)-mevalonate + ATP → H+ + (R)-5-phosphomevalonate + ADP  (cytosol)
   Genes: bin_216_contig10_211740_212708_-

5. ATP:(R)-5-phosphomevalonate phosphotransferase
   (R)-5-phosphomevalonate + ATP → (R)-mevalonate diphosphate + ADP  (cytosol)
   Genes: (bin_216_contig10_210165_210749_-) or (bin_216_contig10_209677_210129_-)

6. ATP:(R)-5-diphosphomevalonate carboxy-lyase (dehydrating)
   (R)-mevalonate diphosphate + ATP → 3-methylbut-3-en-1-yl diphosphate + CO2 + ADP + phosphate  (cytosol)
   Genes: (bin_216_contig10_211497_211664_-) or (bin_216_contig10_210776_211222_-)

7. Isopentenyl-diphosphate delta3-delta2-isomerase
   3-methylbut-3-en-1-yl diphosphate ⇌ prenyl diphosphate  (cytosol)
   Genes: (bin_216_contig10_209177_209647_-) or (bin_216_contig10_208616_208786_-)

Subsystem: mevalonate pathway I